One subsystem of SRR9206082.asm1 (Gibbons-Lab/2021_microbiome_course_data), a genome-scale metabolic model of an organism or community that the file does not name: 59 reactions and 12 genes.
The model file names no subsystems; reactions are grouped by the subsystem or pathway that their identifiers have in BiGG, VMH, KEGG or MetaCyc, so a group may be only a fragment of its pathway.

- H2O + Nona 2 enoyl CoA <-> 3 Hydroxynonanoyl CoA in the cytosol. 3 hydroxyacyl CoA dehydratase  3 hydroxynonanoyl CoA, encoded by k141_782_22.
- 3 Hydroxynonanoyl CoA + NAD+ -> 3 Oxononanoyl CoA + H+ + NADH in the cytosol. 3 hydroxyacyl CoA dehydrogenase  3 oxononaryl CoA, encoded by k141_404_67.
- 6 acetylthiohex 2 enoyl CoA + H2O <-> 3 Hydroxy 6 acetylthiohexanoyl CoA in the cytosol. 3 hydroxyacyl CoA dehydratase  3 hydroxy 6 acetylthiohexanoyl CoA, encoded by k141_782_22.
- 3 Hydroxy 6 acetylthiohexanoyl CoA + NAD+ -> 3 Oxo 6 acetylthiohexanoyl CoA + H+ + NADH in the cytosol. 3 hydroxyacyl CoA dehydrogenase  3 oxo 6acetylthiohexanoyl CoA, encoded by k141_404_67.
- 3 hydroxy 11Z octadecenyl CoA <-> H2O + Trans cis octadeca 2 11 dienoyl CoA in the cytosol. 3 hydroxyacyl CoA dehydratase  3 hydroxy  11Z  octadecenyl CoA, encoded by k141_782_22.
- FAD + Vaccenyl coenzyme A <-> FADH2 + Trans cis octadeca 2 11 dienoyl CoA in the cytosol. Acyl CoA dehydrogenase  vaccenyl CoA, no gene assigned.
- S 3 hydroxy 7Z tetradecenyl CoA <-> H2O + Trans cis tetradeca 2 7 dienoyl CoA in the cytosol. 3 hydroxyacyl CoA dehydratase  3 hydroxy  7Z  tetradecenyl CoA, encoded by k141_782_22.
- S 3 hydroxy 5Z dodedecenyl CoA <-> Trans cis dodedeca 2 5 dienoyl CoA + H2O in the cytosol. 3 hydroxyacyl CoA dehydratase  3 hydroxy  5Z  dodedecenyl CoA, encoded by k141_782_22.
- 3-hydroxy-(5Z)-dodecenoyl-CoA <-> H2O + Trans cis tetradeca 2 5 dienoyl CoA in the cytosol. 3 hydroxyacyl CoA dehydratase  3 hydroxy  5Z  tetradecenyl CoA, encoded by k141_782_22.
- S 3 hydroxy 5Z 8Z tetradecedienyl CoA <-> H2O + Trans cis cis tetradec 2 5 8 trienoyl CoA in the cytosol. 3 hydroxyacyl CoA dehydratase  3 hydroxy  5Z 8Z  tetradec dienyl CoA, encoded by k141_782_22.
- S 3 hydroxy 6Z dodedecenyl CoA <-> Trans cis dodedec 2 6 dienoyl CoA + H2O in the cytosol. 3 hydroxyacyl CoA dehydratase  3 hydroxy  6Z  dodedecenyl CoA, encoded by k141_782_22.
- 3 Hydroxy 4Z decenoyl CoA <-> 2 trans 4 cis decadienoyl CoA + H2O in the cytosol. 3 hydroxyacyl CoA dehydratase  3 hydroxy  4Z  decenyl CoA, encoded by k141_782_22.
- H2O + Linoleic coenzyme A -> CoA + H+ + Linoleic acid (all cis C18:2) n-6 in the cytosol. Linoleoyl-CoA hydrolase (18:2(9Z,12Z)) (EC 3.1.2.2), no gene assigned.
- ATP + CoA + Tetradecenoate (n-C14:1) -> AMP + Diphosphate + Tetradecenoyl-CoA (n-C14:1CoA) in the cytosol. Fatty acid  CoA ligase  tetradecenoate (EC 6.2.1.3), encoded by k141_762_133 or k141_862_148 or k141_910_23 or k141_910_53.
- ATP [cytosol] + CoA [cytosol] + H+ [periplasm] + Vaccenic acid [periplasm] -> AMP [cytosol] + H+ [cytosol] + Diphosphate [cytosol] + Vaccenyl coenzyme A [cytosol]. Fatty acid CoA ligase  octadecenoate transport via vectoral Co A coupling, encoded by k141_1095_201 or k141_910_23.
- H2O + Vaccenyl coenzyme A -> CoA + H+ + Vaccenic acid in the cytosol. Palmitoyl Coenzyme A Hydrolase, no gene assigned.
- ATP + CoA + Hexanoate (n-C6:0) -> AMP + Hexanoyl-CoA (n-C6:0CoA) + Diphosphate in the cytosol. Fatty acid  CoA ligase  hexanoate, encoded by k141_910_23.
- ATP [cytosol] + CoA [cytosol] + H+ [periplasm] + Heptanoate [periplasm] -> AMP [cytosol] + H+ [cytosol] + Heptanoyl-COA [cytosol] + Diphosphate [cytosol]. Fatty acid  CoA ligase  heptanoate transport via vectoral Co A coupling, encoded by k141_1095_201 or k141_910_23.
- FAD + Heptanoyl-COA + 2 H+ <-> FADH2 + Hep 2 enoyl CoA in the cytosol. Acyl CoA dehydrogenase  heptanoyl CoA, no gene assigned.
- H2O + Hep 2 enoyl CoA <-> 3 Hydroxyheptanoyl CoA in the cytosol. 3 hydroxyacyl CoA dehydratase  3 hydroxyheptanoyl CoA, encoded by k141_782_22.
- 3 Hydroxyheptanoyl CoA + NAD+ -> 3 oxoheptanoyl CoA + H+ + NADH in the cytosol. 3 hydroxyacyl CoA dehydrogenase   3 oxoheptaryl CoA, encoded by k141_404_67.
- 3 oxoheptanoyl CoA + CoA -> Acetyl-CoA + Pentanoyl-CoA in the cytosol. Acetyl CoA C acyltransferase  3 oxoheptaryl CoA, no gene assigned.
- Acetyl-CoA + 8 H+ + 3 Malonyl CoA + 6 NADPH -> 3 CO2 + 4 CoA + 2 H2O + 6 NADP+ + Octanoate (n-C8:0) in the cytosol. Fatty acid synthase  n C80   lumped reaction (EC 2.3.1.85), encoded by k141_1095_218.
- 3 H+ + Malonyl CoA + 2 NADPH + Octanoate (n-C8:0) -> CO2 + CoA + Decanoate (n-C10:0) + H2O + 2 NADP+ in the cytosol. Fatty acid synthase  n C100 (EC 2.3.1.85), encoded by k141_1095_218.
- Decanoate (n-C10:0) + 3 H+ + Malonyl CoA + 2 NADPH -> CO2 + CoA + Dodecanoate (n-C12:0) + H2O + 2 NADP+ in the cytosol. Fatty acid synthase  n C120 (EC 2.3.1.85), encoded by k141_1095_218.
- Dodecanoate (n-C12:0) + 3 H+ + Malonyl CoA + 2 NADPH -> CO2 + CoA + H2O + 2 NADP+ + Tetradecanoate (n-C14:0) in the cytosol. Fatty acid synthase  n C140 (EC 2.3.1.85), encoded by k141_1095_218 or k141_456_3.
- 3 H+ + Malonyl CoA + 2 NADPH + Tetradecanoate (n-C14:0) -> CO2 + CoA + H2O + Hexadecanoate (n-C16:0) + 2 NADP+ in the cytosol. Fatty acid synthase  n C160 (EC 2.3.1.85), encoded by k141_1095_218.
- 3 H+ + Hexadecanoate (n-C16:0) + Malonyl CoA + 2 NADPH -> CO2 + CoA + H2O + 2 NADP+ + Octadecanoate (n-C18:0) in the cytosol. Fatty acid synthase  n C180 (EC 2.3.1.85), encoded by k141_1095_218.
- ATP + 9 CoA + 8 FAD + 8 H2O + 8 NAD+ + Octadecanoate (n-C18:0) -> 9 Acetyl-CoA + AMP + 8 FADH2 + 8 H+ + 8 NADH + Diphosphate in the cytosol. Fatty acid oxidation (octadecanoate), no gene assigned.
- 4 H+ + Hexadecanoate (n-C16:0) + Malonyl CoA + 3 NADPH + O2 -> CO2 + CoA + 3 H2O + 3 NADP+ + Octadecenoate (n-C18:1) in the cytosol. Fatty acid synthase  n C181, encoded by k141_1095_218.
- 4 H+ + Malonyl CoA + 3 NADPH + O2 + Tetradecanoate (n-C14:0) -> CO2 + CoA + 3 H2O + Hexadecenoate (n-C16:1) + 3 NADP+ in the cytosol. Fatty acid synthase  n C161, encoded by k141_1095_218.
- ATP + CoA + Dodecanoate (n-C12:0) -> AMP + Dodecanoyl-CoA (n-C12:0CoA) + Diphosphate in the cytosol. Long-Chain-Fatty-Acid Coenzyme A Ligase, encoded by k141_762_133 or k141_862_148 or k141_910_23 or k141_910_53.
- H2O + Pentanoyl-CoA -> CoA + H+ + Pentanoate in the cytosol. Fatty acid CoA thioesterase  pentanoate, no gene assigned.
- ATP + CoA + Pentanoate -> AMP + Diphosphate + Pentanoyl-CoA in the cytosol. Fatty acid  CoA ligase  pentanoate, encoded by k141_910_23.
- H2O + Heptanoyl-COA -> CoA + H+ + Heptanoate in the cytosol. Fatty acid CoA thioesterase  heptanoate, no gene assigned.
- ATP + CoA + Heptanoate -> AMP + Heptanoyl-COA + Diphosphate in the cytosol. Acyl-CoA synthetase (7:0), encoded by k141_862_148 or k141_910_23.
- ATP [cytosol] + CoA [cytosol] + H+ [periplasm] + 10 Phenyldecanoic acid [periplasm] -> AMP [cytosol] + H+ [cytosol] + Phenyl Decanoyl CoA Phe C100CoA [cytosol] + Diphosphate [cytosol]. Fatty acid  CoA ligase  Phenyl decanoate transport via vectoral Co A coupling, encoded by k141_1095_201 or k141_910_23.
- FAD + Phenyl Decanoyl CoA Phe C100CoA + 2 H+ <-> FADH2 + Phenyl deca 2 enoyl CoA in the cytosol. Acyl CoA dehydrogenase  Phenyldecanoyl CoA, encoded by k141_383_56.
- ATP [cytosol] + CoA [cytosol] + H+ [periplasm] + 5 phenylvaleric acid [periplasm] -> AMP [cytosol] + H+ [cytosol] + Diphosphate [cytosol] + Phenyl Pentanoyl CoA Phe C50CoA [cytosol]. Fatty acid  CoA ligase  Phenyl pentanoate transport via vectoral Co A coupling, encoded by k141_1095_201 or k141_910_23.
- FAD + Phenyl Pentanoyl CoA Phe C50CoA + 2 H+ <-> FADH2 + Phenyl pent 2 enoyl CoA in the cytosol. Acyl CoA dehydrogenase  Phenylpentanoyl CoA, encoded by k141_383_56.
- ATP [cytosol] + CoA [cytosol] + H+ [periplasm] + 6 Phenylhexanoic acid [periplasm] -> AMP [cytosol] + H+ [cytosol] + Phenyl Hexanoyl CoA Phe C160CoA [cytosol] + Diphosphate [cytosol]. Fatty acid  CoA ligase  Phenyl hexanoate transport via vectoral Co A coupling, encoded by k141_1095_201 or k141_910_23.
- FAD + Phenyl Hexanoyl CoA Phe C160CoA + 2 H+ <-> FADH2 + Phenyl hexa 2 enoyl CoA in the cytosol. Acyl CoA dehydrogenase  Phenylhexanoyl CoA, encoded by k141_383_56.
- ATP [cytosol] + CoA [cytosol] + H+ [periplasm] + 7 Phenylheptanoic acid [periplasm] -> AMP [cytosol] + H+ [cytosol] + Phenyl Heptanoyl CoA Phe C70CoA [cytosol] + Diphosphate [cytosol]. Fatty acid  CoA ligase  Phenyl heptanoate transport via vectoral Co A coupling, encoded by k141_1095_201 or k141_910_23.
- FAD + Phenyl Heptanoyl CoA Phe C70CoA + 2 H+ <-> FADH2 + Phenyl hepta 2 enoyl CoA in the cytosol. Acyl CoA dehydrogenase  Phenylheptanoyl CoA, encoded by k141_383_56.
- ATP [cytosol] + CoA [cytosol] + H+ [periplasm] + 8 Phenyloctanoic acid [periplasm] -> AMP [cytosol] + H+ [cytosol] + Phenyl Octanoyl CoA Phe C80CoA [cytosol] + Diphosphate [cytosol]. Fatty acid  CoA ligase  Phenyl octanoate transport via vectoral Co A coupling, encoded by k141_1095_201 or k141_910_23.
- FAD + Phenyl Octanoyl CoA Phe C80CoA + 2 H+ <-> FADH2 + Phenyl octa 2 enoyl CoA in the cytosol. Acyl CoA dehydrogenase  Phenyloctanoyl CoA, encoded by k141_383_56.
- ATP [cytosol] + CoA [cytosol] + H+ [periplasm] + 9 Phenylnonanoic acid [periplasm] -> AMP [cytosol] + H+ [cytosol] + Phenyl nonanoyl CoA Phe C90CoA [cytosol] + Diphosphate [cytosol]. Fatty acid  CoA ligase  Phenyl nonanoate transport via vectoral Co A coupling, encoded by k141_1095_201 or k141_910_23.
- FAD + Phenyl nonanoyl CoA Phe C90CoA + 2 H+ <-> FADH2 + Phenyl nona 2 enoyl CoA in the cytosol. Acyl CoA dehydrogenase  Phenylnonanoyl CoA, encoded by k141_383_56.
- 3 hydroxy 11Z octadecenyl CoA + NAD+ -> 3 oxo 11Z octadecenyl CoA + H+ + NADH in the cytosol. 3 hydroxyacyl CoA dehydrogenase  3 oxo  11Z  octadecenyl CoA, encoded by k141_404_67.
- 3 oxo 11Z octadecenyl CoA + CoA -> Acetyl-CoA + Hexadecenoyl-CoA (n-C16:1CoA) in the cytosol. Acetyl CoA C acyltransferase  cis hexadec 9 enoyl CoA, no gene assigned.
- S 3 hydroxy 7Z tetradecenyl CoA + NAD+ -> 3 oxo 7Z tetradecenyl CoA + H+ + NADH in the cytosol. 3 hydroxyacyl CoA dehydrogenase  3 oxo  7Z  tetradecenyl CoA, encoded by k141_404_67.
- S 3 hydroxy 5Z dodedecenyl CoA + NAD+ -> 3 oxo 5Z dodedecenyl CoA + H+ + NADH in the cytosol. 3 hydroxyacyl CoA dehydrogenase  3 oxo  5Z  dodedecenyl CoA, encoded by k141_404_67.
- 3-hydroxy-(5Z)-dodecenoyl-CoA + NAD+ -> 3 oxo 5Z tetradecenyl CoA + H+ + NADH in the cytosol. 3 hydroxyacyl CoA dehydrogenase  3 oxo  5Z  tetradecenyl CoA, encoded by k141_404_67.
- S 3 hydroxy 5Z 8Z tetradecedienyl CoA + NAD+ -> 3 oxo 5Z 8Z tetradec dienyl CoA + H+ + NADH in the cytosol. 3 hydroxyacyl CoA dehydrogenase  3 oxo  5Z 8Z  tetradec dienyl CoA, encoded by k141_404_67.
- S 3 hydroxy 6Z dodedecenyl CoA + NAD+ -> 3 oxo 6Z dodedecenyl CoA + H+ + NADH in the cytosol. 3 hydroxyacyl CoA dehydrogenase  3 oxo  6Z  dodedecenyl CoA, encoded by k141_404_67.
- 3 Hydroxy 4Z decenoyl CoA + NAD+ -> 3 oxo 4Z decenoyl CoA + H+ + NADH in the cytosol. 3 hydroxyacyl CoA dehydrogenase  3 oxo  4Z  decenyl CoA, encoded by k141_404_67.
- H+ + Malonyl CoA -> Acetyl-CoA + CO2 in the cytosol. Malonyl-CoA Decarboxylase cytoplasmic (EC 4.1.1.9), encoded by k141_514_60 and k141_996_27.
- H2O + Nonanoyl CoA -> CoA + H+ + Nonanoate in the cytosol. Fatty acid CoA thioesterase  nonanoate, no gene assigned.
- ATP + CoA + Nonanoate -> AMP + Nonanoyl CoA + Diphosphate in the cytosol. Fatty acid  CoA ligase  nonanoic acid, encoded by k141_910_23.

Subsystem: Fatty Acid Metabolism